One subsystem of PSTv2 (gregmedlock/psy_recon), a genome-scale metabolic model of an organism or community that the file does not name: 5 reactions and 5 genes.

1. 1-deoxy-D-xylulose 5-phosphate reductoisomerase, EC 1.1.1.267
   2-C-methyl-D-erythritol4-phosphate + NADP <-> H+ + NADPH + 1-deoxy-D-xylulose5-phosphate  (cytosol)
   Genes: PSPTO_1540

2. 4-hydroxy-3-methylbut-2-en-1-yl diphosphate synthase, EC 1.17.7.1
   2-C-methyl-D-erythritol2-4-cyclodiphosphate + NADH + H+ -> 1-Hydroxy-2-methyl-2-butenyl 4-diphosphate + NAD + H2O  (cytosol)
   Genes: PSPTO_1434

3. 4-hydroxy-3-methylbut-2-enyl diphosphate reductase, EC 1.17.1.2
   NADH + H+ + 1-Hydroxy-2-methyl-2-butenyl 4-diphosphate -> DMAPP + NAD + H2O  (cytosol)
   Genes: PSPTO_0809

4. dimethylallyltranstransferase, EC 2.5.1.29
   DMAPP + Isopentenyldiphosphate <-> Geranyldiphosphate + PPi  (cytosol)
   Genes: PSPTO_0699

5. Octaprenyl pyrophosphate synthase, EC 2.5.1.90
   5 Isopentenyldiphosphate + Farnesyldiphosphate -> Farnesylfarnesylgeraniol + 5 PPi  (cytosol)
   Genes: PSPTO_0796

Subsystem: Terpenoid biosynthesis